# Vancomycin resistance - Rhodococcus sp. JVH1
KEGG pathway rhoj01502
Organism: Rhodococcus sp. JVH1 (Prokaryotes > Bacteria > Actinomycetota > Rhodococcus)
Genes are placed on KEGG's reference pathway by orthology. The organism may not use every step.
Only part of this genome's gene assignments is listed here.
Class: Human Diseases > Drug resistance: antimicrobial

Vancomycin (VCM) is a glycopeptide antibiotic agent that inhibits the synthesis of peptidolgycan in the production of bacterial cell walls. It is active in most Gram-positive bacteria and acts by binding to the D-Ala-D-Ala C-terminus of pentapeptide, thus blocking the addition of subunits to the peptidoglycan backbone. The resistance to VCM was first described among enterococci in the late 1980s in Europe. Subsequently, vancomycin-resistant enteococci (VRE) have been observed in many countries. The genes encoding resistance are carried on plasmids that can tranfer themselves from cell to cell and on tranponsons that can jump from plamids to the chromosome. Up to now, at least six resistance operon types are characterized, namely VanA, VanB, VanC, VanD, VanE and VanG. The VanA and VanB operons are detected on plasmids or in the chromosome, whereas the rest are found in the chromosome. In addition, Streptomyces, which is non-pathogenic, non-glycopeptide-producing actinomycete, also shows high-level resistance to VCM. In Streptomyces, novel genes (vanK and vanJ) are characterized with no counterparts found in the resistance clusters of pathogenic bacteria. The expression of vancomycin resistance pathway is induced by the VanS-VanR two component system, and D-Ala-D-Lac or D-Ala-D-Ser dipsipeptides are formed in place of D-Ala-D-Ala dipeptide. Thus, VCM cannot bind to pentadepsipeptide[D-Lac] or pentadepsipeptide[D-Ser]. The D-Ala-D-Lac variation shows high levels of resistance to VCM, especially in VanA type, wheras the D-Ala-D-Ser variation shows low levels of resistance. The modified pepidoglycan can interact with cross-linking enzymes (PBPs), thus cell wall is successfully formed.

Genes:
mraY (JVH1_32270): phospho-N-acetylmuramoyl-pentapeptide-transferase [K01000; EC 2.7.8.13]
alr (JVH1_05430): alanine racemase [K01775; EC 5.1.1.1]
JVH1_03760: D-alanine-D-alanine ligase [K01921; EC 6.3.2.4]
murF (JVH1_32265): UDP-N-acetylmuramoyl-tripeptide--D-alanyl-D-alanine ligase [K01929; EC 6.3.2.10]
murG (JVH1_32285): UDP-N-acetylglucosamine--N-acetylmuramyl-(pentapeptide) pyrophosphoryl-undecaprenol N-acetylglucosamine transferase [K02563; EC 2.4.1.227]
